One subsystem of 179636.0 (lanl/friendlyNets), a genome-scale metabolic model of Alicycliphilus denitrificans: 24 reactions and 57 genes.
The model file names no subsystems; reactions are grouped by the subsystem or pathway that their identifiers have in BiGG, VMH, KEGG or MetaCyc, so a group may be only a fragment of its pathway.

reaction | equation | compartment | EC | gene rule | PMID
Propanoyl-CoA:carbon-dioxide ligase (ADP-forming) | ATP + Propionyl-CoA + H2CO3 -> D-methylmalonyl-CoA + ADP + Phosphate + H+ | cytosol | 6.4.1.3 | QKD44187.1 or QKD44186.1 or QKD46109.1 | -
Methylmalonyl-CoA epimerase | L-methylmalonyl-CoA <-> D-methylmalonyl-CoA | cytosol | 5.1.99.1 | QKD44185.1 | -
(2S,3S)-3-hydroxy-2-methylbutanoyl-CoA:NAD+ oxidoreductase | 2-methyl-3-hydroxy-butyryl-CoA + NAD <-> 2-Methylacetoacetyl-CoA + NADH + H+ | cytosol | 1.1.1.178, 1.1.1.35 | QKD43614.1 or QKD43733.1 or QKD45165.1 or QKD45542.1 | -
acetyl-CoA:propanoyl-CoA 2-C-acetyltransferase | Acetyl-CoA + Propionyl-CoA <-> CoA + 2-Methylacetoacetyl-CoA | cytosol | 2.3.1.16, 2.3.1.9 | QKD42794.1 or QKD45156.1 or QKD45595.1 or QKD43615.1 or QKD45158.1 or QKD44294.1 or QKD45674.1 or QKD42253.1 or QKD43852.1 or QKD45541.1 | -
2-methylpropanoyl-CoA:enzyme N6-(dihydrolipoyl)lysine S-(2-methylpropanoyl)transferase | Dihydrolipoamide + Isobutyryl-CoA <-> CoA + S-(2-Methylpropionyl)-dihydrolipoamide | cytosol | 2.3.1.168 | QKD42751.1 | -
rxn07431 | Lipoamide + 2-Methyl-1-hydroxypropyl-TPP <-> TPP + S-(2-Methylpropionyl)-dihydrolipoamide | cytosol | 1.2.4.4 | QKD42750.1 and QKD42749.1 | -
rxn07434 | 3MOP + TPP + H+ -> 2-Methyl-1-hydroxybutyl-TPP + CO2 | cytosol | 1.2.4.4 | QKD42750.1 and QKD42749.1 | -
rxn07435 | Lipoamide + 2-Methyl-1-hydroxybutyl-TPP <-> S-(2-Methylbutanoyl)-dihydrolipoamide-E + TPP | cytosol | 1.2.4.4 | QKD42750.1 and QKD42749.1 | -
rxn07433 | 3-Methyl-1-hydroxybutyl-TPP + Lipoamide <-> S-(3-Methylbutanoyl)-dihydrolipoamide-E + TPP | cytosol | 1.2.4.4 | QKD42750.1 and QKD42749.1 | -
rxn07430 | TPP + H+ + 3-Methyl-2-oxobutanoate -> CO2 + 2-Methyl-1-hydroxypropyl-TPP | cytosol | 1.2.4.4 | QKD42750.1 and QKD42749.1 | -
rxn07432 | TPP + H+ + 4MOP -> CO2 + 3-Methyl-1-hydroxybutyl-TPP | cytosol | 1.2.4.4 | QKD42750.1 and QKD42749.1 | -
3-methylbutanoyl-CoA:enzyme N6-(dihydrolipoyl)lysine S-(3-methylbutanoyl)transferase | Dihydrolipoamide + Isovaleryl-CoA <-> CoA + S-(3-Methylbutanoyl)-dihydrolipoamide-E | cytosol | 2.3.1.168 | QKD42751.1 | -
(S)-2-methylbutanoyl-CoA:enzyme N6-(dihydrolipoyl)lysine S-(2-methylbutanoyl)transferase | Dihydrolipoamide + 2-Methylbutyryl-CoA <-> CoA + S-(2-Methylbutanoyl)-dihydrolipoamide-E | cytosol | 2.3.1.168 | QKD42751.1 | -
(S)-3-Hydroxy-3-methylglutaryl-CoA hydro-lyase (trans-3-methylglutaconyl-CoA-forming) | HMG-CoA <-> 3-Methylglutaconyl-CoA + H2O | cytosol | 4.2.1.18 | QKD45568.1 | -
L-Isoleucine:2-oxoglutarate aminotransferase | L-Isoleucine + 2-Oxoglutarate <-> L-Glutamate + 3MOP | cytosol | 2.6.1.42 | QKD42365.1 | -
L-Valine:2-oxoglutarate aminotransferase | 2-Oxoglutarate + L-Valine <-> L-Glutamate + 3-Methyl-2-oxobutanoate | cytosol | 2.6.1.42, 2.6.1.6 | QKD42365.1 | -
L-Leucine:2-oxoglutarate aminotransferase | 2-Oxoglutarate + L-Leucine <-> 4MOP + L-Glutamate | cytosol | 2.6.1.42, 2.6.1.6, 2.6.1.67 | QKD42365.1 | -
(S)-3-methyl-2-oxopentanoate:ferredoxin oxidoreductase (decarboxylating; CoA-2-methylbutanoylating) | CoA + 3MOP + 2 Oxidizedferredoxin -> CO2 + H+ + 2-Methylbutyryl-CoA + 2 Reducedferredoxin | cytosol | 1.2.7.7 | - | -
(S)-3-Hydroxyisobutyryl-CoA hydro-lyase | Methacrylyl-CoA + H2O <-> (S)-3-Hydroxyisobutyryl-CoA | cytosol | 4.2.1.17 | QKD45720.1 or QKD44645.1 or QKD45847.1 or QKD45538.1 or QKD44768.1 or QKD43614.1 or QKD44828.1 or QKD45675.1 or QKD44747.1 or QKD43733.1 or QKD43732.1 or QKD45203.1 or QKD45385.1 or QKD42796.1 or QKD43363.1 or QKD45164.1 or QKD45159.1 or QKD45165.1 or QKD44100.1 or QKD44646.1 or QKD44740.1 or QKD42158.1 or QKD42285.1 or QKD46323.1 or QKD42207.1 or QKD44806.1 or QKD45542.1 or QKD45169.1 | -
(2S,3S)-3-Hydroxy-2-methylbutanoyl-CoA hydro-liase | 2-methyl-3-hydroxy-butyryl-CoA <-> H2O + Tiglyl-CoA | cytosol | 4.2.1.17 | QKD45720.1 or QKD44645.1 or QKD45847.1 or QKD45538.1 or QKD44768.1 or QKD43614.1 or QKD44828.1 or QKD45675.1 or QKD44747.1 or QKD43733.1 or QKD43732.1 or QKD45203.1 or QKD45385.1 or QKD42796.1 or QKD43363.1 or QKD45164.1 or QKD45159.1 or QKD45165.1 or QKD44100.1 or QKD44646.1 or QKD44740.1 or QKD42158.1 or QKD42285.1 or QKD46323.1 or QKD42207.1 or QKD44806.1 or QKD45542.1 or QKD45169.1 | -
3-Methylbutanoyl-CoA:(acceptor) 2,3-oxidoreductase | Dimethylacryloyl-CoA + FADH2 -> Isovaleryl-CoA + FAD + H+ | cytosol | 1.3.8.4, 1.3.99.10, 1.3.99.3 | QKD45598.1 | -
L-Alanine:3-oxopropanoate aminotransferase | L-Alanine + 3-Oxo-2-methylpropanoate <-> L-3-Amino-isobutyrate + Pyruvate | cytosol | 2.6.1.18 | QKD46158.1 | -
(R)-Methylmalonyl-CoA CoA-carbonylmutase | L-methylmalonyl-CoA <-> Succinyl-CoA | cytosol | 5.4.99.2 | QKD44189.1 or QKD46002.1 | -
3-Methylcrotonoyl-CoA:carbon-dioxide ligase (ADP-forming) | ATP + H2CO3 + Dimethylacryloyl-CoA -> ADP + Phosphate + H+ + 3-Methylglutaconyl-CoA | cytosol | 6.4.1.4 | QKD45569.1 or QKD44745.1 or QKD44641.1 or QKD45566.1 or QKD44744.1 or QKD44642.1 | -

Genes: QKD42750.1, QKD42749.1, QKD44187.1, QKD44186.1, QKD46109.1, QKD43614.1, QKD43733.1, QKD45165.1, QKD45542.1, QKD42751.1, QKD45568.1, QKD42365.1, QKD45720.1, QKD44645.1, QKD45847.1, QKD45538.1, QKD44768.1, QKD44828.1, QKD45675.1, QKD44747.1, QKD43732.1, QKD45203.1, QKD45385.1, QKD42796.1, QKD43363.1, QKD45164.1, QKD45159.1, QKD44100.1, QKD44646.1, QKD44740.1, QKD42158.1, QKD42285.1, QKD46323.1, QKD42207.1, QKD44806.1, QKD45169.1, QKD44185.1, QKD45598.1, QKD46158.1, QKD44189.1, QKD46002.1, QKD45569.1, QKD44745.1, QKD44641.1, QKD45566.1, QKD44744.1, QKD44642.1, QKD42794.1, QKD45156.1, QKD45595.1, QKD43615.1, QKD45158.1, QKD44294.1, QKD45674.1, QKD42253.1, QKD43852.1, QKD45541.1

Subsystem: Valine, leucine and isoleucine degradation